One subsystem of W292_S349.asm1 (Gibbons-Lab/2023_cdiff_venturelli), a genome-scale metabolic model of an organism or community that the file does not name: 22 reactions and 11 genes.
The model file names no subsystems; reactions are grouped by the subsystem or pathway that their identifiers have in BiGG, VMH, KEGG or MetaCyc, so a group may be only a fragment of its pathway.

- DATP + Uridine → DADP + H+ + UMP in the cytosol. DATP:uridine 5'-phosphotransferase (EC 2.7.1.48), encoded by W292_S349_k141_63_183. KEGG R01549; MetaNetX MNXR97177.
- DCMP + H2O + H+ → DUMP + Ammonium in the cytosol. DCMP deaminase (EC 3.5.4.12), encoded by W292_S349_k141_45_63 or W292_S349_k141_60_116. Rhea 22924, 22925; KEGG R01663; MetaNetX MNXR97185.
- DUMP + H+ + 5,10-Methylenetetrahydrofolate + NADPH → DTMP + NADP+ + 5,6,7,8-Tetrahydrofolate in the cytosol. Thymidylate synthase (FAD dependent) (EC 2.1.1.148), encoded by W292_S349_k141_66_5. Rhea 29043, 29044; KEGG R06613; MetaNetX MNXR104890.
- DGTP + Uridine → DGDP + H+ + UMP in the cytosol. DGTP:uridine 5'-phosphotransferase (EC 2.7.1.48), encoded by W292_S349_k141_63_183. KEGG R01880; MetaNetX MNXR97351.
- 5,6-dihydrouracil + H2O → N-Carbamoyl-beta-alanine + H+ in the cytosol. Dihydropyrimidinase (EC 3.5.2.2), encoded by W292_S349_k141_25_83 or W292_S349_k141_60_266 or W292_S349_k141_89_6. Rhea 16121, 16122; KEGG R02269; MetaNetX MNXR97432.
- N-Carbamoyl-beta-alanine + H2O + 2 H+ → Beta-Alanine + CO2 + Ammonium in the cytosol. Beta-ureidopropionase (EC 3.5.1.6), encoded by W292_S349_k141_63_120. Rhea 11184, 11185; KEGG R00905; MetaNetX MNXR96347.
- DTTP + Uridine → DTDP + H+ + UMP in the cytosol. DTTP:uridine 5'-phosphotransferase (EC 2.7.1.48), encoded by W292_S349_k141_63_183. KEGG R02097; MetaNetX MNXR97811.
- Cytosine + Alpha-D-Ribose 1-phosphate ⇌ Cytidine + Phosphate in the cytosol. Pyrimidine-nucleoside phosphorylase (cytosine) (EC 2.4.2.2), encoded by W292_S349_k141_95_474. KEGG R02296; MetaNetX MNXR103376.
- Cytidine + DATP → CMP + DADP + H+ in the cytosol. DATP:cytidine 5'-phosphotransferase (EC 2.7.1.48), encoded by W292_S349_k141_63_183. KEGG R01548; MetaNetX MNXR97172.
- Cytidine + DCTP → CMP + DCDP + H+ in the cytosol. DCTP:cytidine 5'-phosphotransferase (EC 2.7.1.48), encoded by W292_S349_k141_63_183. KEGG R02371; MetaNetX MNXR97200.
- Cytidine + DGTP → CMP + DGDP + H+ in the cytosol. DGTP:cytidine 5'-phosphotransferase (EC 2.7.1.48), encoded by W292_S349_k141_63_183. KEGG R02091; MetaNetX MNXR97326.
- Cytidine + DTTP → CMP + DTDP + H+ in the cytosol. DTTP:cytidine 5'-phosphotransferase (EC 2.7.1.48), encoded by W292_S349_k141_63_183. KEGG R02096; MetaNetX MNXR97808.
- Cytidine + DUTP ⇌ CMP + DUDP + H+ in the cytosol. DUTP:cytidine 5'-phosphotransferase (EC 2.7.1.48), encoded by W292_S349_k141_63_183. KEGG R02372; MetaNetX MNXR97821.
- Cytidine + ITP → CMP + H+ + IDP in the cytosol. ITP:cytidine 5'-phosphotransferase (EC 2.7.1.48), encoded by W292_S349_k141_63_183. KEGG R00962; MetaNetX MNXR100885.
- H+ + IDP + Phosphoenolpyruvate → ITP + Pyruvate in the cytosol. Pyruvate kinase(5) (EC 2.7.1.40), encoded by W292_S349_k141_43_185. KEGG R00724; MetaNetX MNXR103374.
- ITP + Uridine → H+ + IDP + UMP in the cytosol. Uridine kinase (ITP:Uridine) (EC 2.7.1.48), encoded by W292_S349_k141_63_183. KEGG R00970; MetaNetX MNXR105164.
- Cytidine + UTP → CMP + H+ + UDP in the cytosol. UTP:cytidine 5'-phosphotransferase (EC 2.7.1.48), encoded by W292_S349_k141_63_183. KEGG R00516; MetaNetX MNXR105173.
- CTP + Reduced FMN → DCTP + FMN C17H19N4O9P + H2O in the cytosol. RNTR3_2, encoded by W292_S349_k141_82_2.
- DCTP + Uridine → DCDP + H+ + UMP in the cytosol. DCTP:uridine 5'-phosphotransferase (EC 2.7.1.48), encoded by W292_S349_k141_63_183. KEGG R02327; MetaNetX MNXR97206.
- Reduced FMN + UTP → DUTP + FMN C17H19N4O9P + H2O in the cytosol. RNTR4_2, encoded by W292_S349_k141_82_2.
- DUTP + Uridine → DUDP + H+ + UMP in the cytosol. DUTP:uridine 5'-phosphotransferase (EC 2.7.1.48), encoded by W292_S349_k141_63_183. KEGG R02332; MetaNetX MNXR97823.
- Uridine + UTP → H+ + UDP + UMP in the cytosol. UTP:uridine 5'-phosphotransferase (EC 2.7.1.48), encoded by W292_S349_k141_63_183. KEGG R00967; MetaNetX MNXR105177.

Subsystem: Pyrimidine metabolism